De Novo Triacylglycerol Biosynthesis TG(18:3(6Z,9Z,12Z)/22:0/22:5(7Z,10Z,13Z,16Z,19Z)) (SMP0075781, PW076797)

Organism: Bos taurus
Category: Metabolic

Summary
A triglyceride (TG, triacylglycerol, TAG, or triacylglyceride) is an ester derived from glycerol and three fatty acids. Triglycerides are the main constituents of body fat in humans and other animals, as well as vegetable fat. They are also present in the blood to enable the bidirectional transference of adipose fat and blood glucose from the liver, and are a major component of human skin oils (Wikipedia). De novo biosynthesis of triglycerides is also known as the phosphatidic acid pathway, and it is mainly associated with the liver and adipose tissue. All membrane-localized enzymes are coloured dark green in the image. First, dihydroxyacetone phosphate (or glycerone phosphate) from glycolysis is used by the cytosolic enzyme glycerol-3-phosphate dehydrogenase [NAD(+)] to synthesize sn-glycerol 3-phosphate. Second, the mitochondrial outer membrane enzyme glycerol-3-phosphate acyltransferase esterifies an acyl-group to the sn-1 position of sn-glycerol 3-phosphate to form 1-acyl-sn-glycerol 3-phosphate (lysophosphatidic acid or LPA). The next three steps are localized to the endoplasmic reticulum membrane. The enzyme 1-acyl-sn-glycerol-3-phosphate acyltransferase converts LPA into phosphatidic acid (1,2-diacyl-sn-glycerol 3-phosphate) by esterifying an acyl-group to the sn-2 position of the glycerol backbone. Next, magnesium-dependent phosphatidate phosphatase catalyzes the conversion of phosphatidic acid into diacylglycerol. Last, the enzyme diacylglycerol O-acyltransferase synthesizes triacylglycerol from diacylglycerol and a fatty acyl-CoA.

Steps
1. NADH + Dihydroxyacetone phosphate + Hydrogen Ion => NAD + Glycerol 3-phosphate; catalyst: Glycerol-3-phosphate dehydrogenase [NAD(+)], cytoplasmic (GPD1)
2. gamma-Linolenoyl-CoA + Glycerol 3-phosphate => Coenzyme A + LPA(18:3(6Z,9Z,12Z)/0:0); catalyst: Dihydroxyacetone phosphate acyltransferase (GNPAT)
3. Transport: LPA(18:3(6Z,9Z,12Z)/0:0) [Mitochondrial Outer Membrane] => LPA(18:3(6Z,9Z,12Z)/0:0) [Endoplasmic Reticulum Membrane]
4. LPA(18:3(6Z,9Z,12Z)/0:0) + Docosanoyl-CoA => Coenzyme A + PA(18:3(6Z,9Z,12Z)/22:0); catalyst: 1-acyl-sn-glycerol-3-phosphate acyltransferase alpha (AGPAT1)
5. Water + PA(18:3(6Z,9Z,12Z)/22:0) => DG(18:3(6Z,9Z,12Z)/22:0/0:0) + Phosphate; catalyst: Lipin 1 (LPIN1)
6. Clupanodonoyl-CoA + DG(18:3(6Z,9Z,12Z)/22:0/0:0) => Coenzyme A + TG(18:3(6Z,9Z,12Z)/22:0/22:5(7Z,10Z,13Z,16Z,19Z)); catalyst: Diacylglycerol O-acyltransferase 1 (DGAT1)

Linked pathways
Glycolysis via Dihydroxyacetone phosphate

Proteins
Glycerol-3-phosphate dehydrogenase [NAD(+)], cytoplasmic (GPD1, Q5EA88); Dihydroxyacetone phosphate acyltransferase (GNPAT, A4IF87); Lipin 1 (LPIN1, E1BPE8); Diacylglycerol O-acyltransferase 1 (DGAT1, Q8MK44); 1-acyl-sn-glycerol-3-phosphate acyltransferase alpha (AGPAT1, Q95JH2)

Metabolites
Clupanodonoyl-CoA; Coenzyme A; DG(18:3(6Z,9Z,12Z)/22:0/0:0); Dihydroxyacetone phosphate; Docosanoyl-CoA; Glycerol 3-phosphate; Hydrogen Ion; LPA(18:3(6Z,9Z,12Z)/0:0); NAD; NADH; PA(18:3(6Z,9Z,12Z)/22:0); Phosphate; TG(18:3(6Z,9Z,12Z)/22:0/22:5(7Z,10Z,13Z,16Z,19Z)); Water; gamma-Linolenoyl-CoA